bin1 (pavan-kumar-s/community_modelling): CMP phosphorylation
Organism: an organism or community that the file does not name
14 reactions and 3 genes.

- ATP + 2'-Deoxy-5-hydroxymethylcytidine-5'-diphosphate <=> ADP + 2'-Deoxy-5-hydroxymethylcytidine-5'-triphosphate in the cytosol. ATP:2'-deoxy-5-hydroxymethylcytidine-5'-diphosphate phosphotransferase (EC 2.7.4.6), encoded by NODE_17_90455_90033.
- ATP + UDP <=> ADP + UTP in the cytosol. ATP:UDP phosphotransferase (EC 2.7.4.6), encoded by NODE_17_90455_90033.
- ATP + GDP <=> ADP + GTP in the cytosol. ATP:GDP phosphotransferase (EC 2.7.4.6), encoded by NODE_17_90455_90033.
- ATP + NDP <=> ADP + NTP in the cytosol. ATP:nucleoside-diphosphate phosphotransferase (EC 2.7.4.6), encoded by NODE_17_90455_90033.
- H+ + ATP + CMP => ADP + CDP in the cytosol. ATP:CMP phosphotransferase (EC 2.7.4.22, 2.7.4.14, 2.7.4.5), encoded by NODE_12_193276_194556 or NODE_5_350964_351680.
- ATP + CDP <=> ADP + CTP in the cytosol. ATP:CDP phosphotransferase (EC 2.7.4.6), encoded by NODE_17_90455_90033.
- ATP + IDP <=> ADP + ITP in the cytosol. ATP:IDP phosphotransferase (EC 2.7.4.6), encoded by NODE_17_90455_90033.
- ATP + dADP <=> ADP + dATP in the cytosol. ATP:dADP phosphotransferase (EC 2.7.4.6), encoded by NODE_17_90455_90033.
- H+ + ATP + dCMP <=> ADP + dCDP in the cytosol. ATP:dCMP phosphotransferase (EC 2.7.4.22, 2.7.4.14, 2.7.4.5), encoded by NODE_12_193276_194556 or NODE_5_350964_351680.
- ATP + dCDP <=> ADP + dCTP in the cytosol. ATP:dCDP phosphotransferase (EC 2.7.4.6), encoded by NODE_17_90455_90033.
- ATP + dGDP <=> ADP + dGTP in the cytosol. ATP:dGDP phosphotransferase (EC 2.7.4.6), encoded by NODE_17_90455_90033.
- ATP + dTDP <=> ADP + TTP in the cytosol. ATP:dTDP phosphotransferase (EC 2.7.4.6), encoded by NODE_17_90455_90033.
- ATP + dUDP <=> ADP + dUTP in the cytosol. ATP:dUDP phosphotransferase (EC 2.7.4.6), encoded by NODE_17_90455_90033.
- ATP + dIDP <=> ADP + dITP in the cytosol. ATP:dIDP phosphotransferase (EC 2.7.4.6), encoded by NODE_17_90455_90033.

Genes: NODE_17_90455_90033, NODE_12_193276_194556, NODE_5_350964_351680